Transport of unknown mechanism in an organism or community that the file does not name
Subsystem of P3_A7 (Mvgnu/glyclact), a genome-scale metabolic model of an organism or community that the file does not name. It holds 5 reactions and 1 gene.
The model file names no subsystems; reactions are grouped by the subsystem or pathway that their identifiers have in BiGG, VMH, KEGG or MetaCyc, so a group may be only a fragment of its pathway.

reaction | equation | compartment | EC | gene rule | PMID
Acetamide transport, extracellular | Acetamide [extracellular space] → Acetamide [cytosol] | several | - | - | -
Release of biotin across the basolatral membrane | Biotin [cytosol] ⇌ Biotin [extracellular space] | several | - | CINDAOLP_02071 | -
DH23t | 2,3-Dihydroxybenzoate [cytosol] + H+ [cytosol] → 2,3-dihydroxybenzoate [extracellular space] | several | - | - | -
DHPt | 4,5-dihydroxy-2,3-pentanedione [cytosol] → 4,5-dihydroxy-2,3-pentanedione [extracellular space] | several | - | - | -
Transport of (R)-Pantothenate | (R)-Pantothenate [extracellular space] ⇌ (R)-Pantothenate [cytosol] | several | - | - | -